AGORA2 Streptococcus pneumoniae GA17371: Pyrimidine synthesis
Organism: Streptococcus pneumoniae GA17371
22 reactions and 15 genes.

1. Carbamoyl-Phosphate Synthase (Glutamine-Hydrolysing) (CBPS), EC 6.3.5.5
   2 ATP + L-glutamine + H2O + Bicarbonate => 2 ADP + Carbamoyl phosphate + L-glutamate + 2 H+ + phosphate  (cytosol)
   Genes: 760786.3.1232_1.peg or 760786.3.1233_4.peg

2. aspartate carbamoyltransferase (ASPCT), EC 2.1.3.2
   L-aspartate + Carbamoyl phosphate => N-Carbamoyl-L-aspartate + H+ + phosphate  (cytosol)
   Genes: 760786.3.1234_5.peg

3. Dihydroorotase (DHORTS), EC 3.5.2.3
   (S)-dihydroorotate + H2O <=> N-Carbamoyl-L-aspartate + H+  (cytosol)
   Genes: 760786.3.1077_6.peg

4. CTP Synthase (Glutamine) (CTPS2), EC 6.3.4.2
   ATP + L-glutamine + H2O + UTP => ADP + CTP + L-glutamate + 2 H+ + phosphate  (cytosol)
   Genes: 760786.3.503_19.peg

5. Fumarate dependent DHORD (DHORDfum), EC 1.3.98.1
   (S)-dihydroorotate + Fumarate => Orotate + Succinate  (cytosol)
   Genes: 760786.3.753_9.peg

6. Orotidine-5-phosphate pyrophosphate phosphoribosyltransferase (OROTPT), EC 2.4.2.10
   Orotate + 5-Phospho-alpha-D-ribose 1-diphosphate => Orotidine 5-phosphate + Diphosphate  (cytosol)
   Genes: 760786.3.687_13.peg

7. Orotidine-5-Phosphate Decarboxylase (OMPDC), EC 4.1.1.23
   H+ + Orotidine 5-phosphate => CO2 + UMP  (cytosol)
   Genes: 760786.3.686_14.peg

8. Uridine Kinase (ATP:Uridine) (URIK1), EC 2.7.1.213, 2.7.1.48
   ATP + Uridine => ADP + H+ + UMP  (cytosol)
   Genes: SPAR45_RS09190

9. cytidine kinase (dCTP:Cytidine) (URIK10), EC 2.7.1.48
   Cytidine + dCTP => CMP + dCDP + H+  (cytosol)
   Genes: SPAR45_RS09190

10. cytidine kinase (dUTP:Cytidine) (URIK11), EC 2.7.1.48
   Cytidine + dUTP => CMP + dUDP + H+  (cytosol)
   Genes: SPAR45_RS09190

11. cytidine kinase (dATP:Cytidine) (URIK12), EC 2.7.1.48
   Cytidine + dATP => CMP + dADP + H+  (cytosol)
   Genes: SPAR45_RS09190

12. cytidine kinase (dGTP:Cytidine) (URIK13), EC 2.7.1.48
   Cytidine + dGTP => CMP + dGDP + H+  (cytosol)
   Genes: SPAR45_RS09190

13. cytidine kinase (dTTP:Cytidine) (URIK14), EC 2.7.1.48
   Cytidine + dTTP => CMP + dTDP + H+  (cytosol)
   Genes: SPAR45_RS09190

14. uridine kinase (GTP:Uridine) (URIK2), EC 2.7.1.48
   GTP + Uridine => GDP + H+ + UMP  (cytosol)
   Genes: SPAR45_RS09190

15. uridine kinase (ITP:Uridine) (URIK3), EC 2.7.1.48
   ITP(3-) + Uridine => H+ + IDP(3-) + UMP  (cytosol)
   Genes: SPAR45_RS09190

16. uridine kinase (UTP:Uridine) (URIK4), EC 2.7.1.48
   Uridine + UTP => H+ + UDP + UMP  (cytosol)
   Genes: SPAR45_RS09190

17. uridine kinase (dCTP:Uridine) (URIK5), EC 2.7.1.48
   dCTP + Uridine => dCDP + H+ + UMP  (cytosol)
   Genes: SPAR45_RS09190

18. uridine kinase (dUTP:Uridine) (URIK6), EC 2.7.1.48
   dUTP + Uridine => dUDP + H+ + UMP  (cytosol)
   Genes: SPAR45_RS09190

19. uridine kinase (dATP:Uridine) (URIK7), EC 2.7.1.48
   dATP + Uridine => dADP + H+ + UMP  (cytosol)
   Genes: SPAR45_RS09190

20. uridine kinase (dGTP:Uridine) (URIK8), EC 2.7.1.48
   dGTP + Uridine => dGDP + H+ + UMP  (cytosol)
   Genes: SPAR45_RS09190

21. uridine kinase (dTTP:Uridine) (URIK9), EC 2.7.1.48
   dTTP + Uridine => dTDP + H+ + UMP  (cytosol)
   Genes: SPAR45_RS09190

22. yUMP synthetase (YUMPS), EC 4.2.1.70
   alpha-D-Ribose 5-phosphate + uracil <=> H2O + Pseudouridine 5-phosphate  (cytosol)
   Genes: (SPAR45_RS09195 and SPAR45_RS10905) or (unknown gene and SPAR45_RS10430 and unknown gene and (SPAR45_RS06895 or SPAR45_RS05145) and SPAR45_RS12140 and unknown gene)